Metabolic pathways - Agrobacterium leguminum (part 8 of 9)
KEGG pathway aleg01100
Organism: Agrobacterium leguminum (Prokaryotes > Bacteria > Alphaproteobacteria > Agrobacterium)
Projected from a reference pathway through KEGG orthologs, so not all of it need apply to this organism.

[Further reactions]
- UDP-glucose <=> Cellulose. UDP-glucose + Cellulose <=> UDP + Cellulose (R02889, EC 2.4.1.12). Catalysed by cellulose synthase (UDP-forming): bcsA (CFBP4996_16020).
- Cellobiose <=> D-Glucose. Cellobiose + H2O <=> 2 D-Glucose (R00306, EC 3.2.1.21). Catalysed by beta-glucosidase: CFBP4996_23760.
- Cellodextrin <=> Cellobiose. Cellodextrin + (n-2) H2O <=> (n-2) D-Glucose + Cellobiose (R02887, EC 3.2.1.21). Catalysed by beta-glucosidase: CFBP4996_23760.
- beta-D-Glucoside <=> D-Glucose. beta-D-Glucoside + H2O <=> D-Glucose + ROH (R03527, EC 3.2.1.21). Catalysed by beta-glucosidase: CFBP4996_23760.
- D-Glucuronolactone <=> D-Glucarate. D-Glucuronolactone + NAD+ + 2 H2O <=> D-Glucarate + NADH + H+ (R02957, EC 1.2.1.3). Catalysed by aldehyde dehydrogenase (NAD+): CFBP4996_16615, CFBP4996_20545.
- 5-Dehydro-4-deoxy-D-glucarate <=> 2,5-Dioxopentanoate. 5-Dehydro-4-deoxy-D-glucarate <=> 2,5-Dioxopentanoate + H2O + CO2 (R02279, EC 4.2.1.41). Catalysed by 5-dehydro-4-deoxyglucarate dehydratase: kdgD (CFBP4996_14975).
- 3-Dehydro-L-gulonate <=> 3-Dehydro-L-gulonate 6-phosphate. 3-Dehydro-L-gulonate + ATP <=> 3-Dehydro-L-gulonate 6-phosphate + ADP (R07127, EC 2.7.1.53). Catalysed by L-xylulokinase: CFBP4996_19445.
- L-Xylulose <=> L-Xylulose 5-phosphate. ATP + L-Xylulose <=> ADP + L-Xylulose 5-phosphate (R01901, EC 2.7.1.53). Catalysed by L-xylulokinase: CFBP4996_19445.
- O-Succinyl-L-homoserine <=> L-Homocysteine. O-Succinyl-L-homoserine + Hydrogen sulfide <=> L-Homocysteine + Succinate (R01288, EC 2.5.1.-). Catalysed by O-succinylhomoserine sulfhydrylase: CFBP4996_00530.
- Indole-3-acetaldehyde <=> Indole-3-acetate. Indole-3-acetaldehyde + NAD+ + H2O <=> Indole-3-acetate + NADH + H+ (R02678, EC 1.2.1.3). Catalysed by aldehyde dehydrogenase (NAD+): CFBP4996_16615, CFBP4996_20545.
- 3-Oxoadipyl-CoA <=> 3-Oxoadipate. Succinyl-CoA + 3-Oxoadipate <=> Succinate + 3-Oxoadipyl-CoA (R02990, EC 2.8.3.6). Catalysed by 3-oxoadipate CoA-transferase, alpha subunit: CFBP4996_24085; 3-oxoadipate CoA-transferase, beta subunit: CFBP4996_24090.
- 3-Oxoadipate <=> 2-Maleylacetate. 3-Oxoadipate + NAD+ <=> 2-Maleylacetate + NADH + H+ (R02988, EC 1.3.1.32). Catalysed by maleylacetate reductase: CFBP4996_11005, CFBP4996_28905.
- 3-Oxoadipate <=> 2-Maleylacetate. 3-Oxoadipate + NADP+ <=> 2-Maleylacetate + NADPH + H+ (R02989, EC 1.3.1.32). Catalysed by maleylacetate reductase: CFBP4996_11005, CFBP4996_28905.
- 3-Hydroxyanthranilate <=> Cinnavalininate. 2 3-Hydroxyanthranilate + 4 Oxygen <=> Cinnavalininate + 2 Superoxide + 2 Hydrogen peroxide + 2 H+ (R02670, EC 1.11.1.21). Catalysed by catalase-peroxidase: katG.
- Nicotinate D-ribonucleotide <=> Nicotinate. Nicotinate D-ribonucleotide + Diphosphate + ADP + Orthophosphate <=> Nicotinate + 5-Phospho-alpha-D-ribose 1-diphosphate + ATP + H2O + H+ (R01724, EC 6.3.4.21). Catalysed by nicotinate phosphoribosyltransferase: pncB (CFBP4996_13995).
- Nicotinate <=> Nicotinamide. Nicotinamide + H2O <=> Nicotinate + Ammonia (R01268, EC 3.5.1.19). Catalysed by nicotinamidase/pyrazinamidase: pncA (CFBP4996_08670).
- Nicotinate D-ribonucleotide <=> Deamino-NAD+. Deamino-NAD+ + H2O <=> AMP + Nicotinate D-ribonucleotide (R03004, EC 3.6.1.22, 3.6.1.9). Catalysed by NAD+ diphosphatase: nudC (CFBP4996_13465); nucleoside triphosphate diphosphatase: mazG.
- Nicotinate D-ribonucleotide <=> Nicotinate D-ribonucleoside. Nicotinate D-ribonucleotide + H2O <=> Nicotinate D-ribonucleoside + Orthophosphate (R03346, EC 3.1.3.5). Catalysed by 5'/3'-nucleotidase: surE; 5'-nucleotidase / UDP-sugar diphosphatase: CFBP4996_18765.
- Nicotinate D-ribonucleoside <=> Nicotinate. Nicotinate D-ribonucleoside + Orthophosphate <=> Nicotinate + alpha-D-Ribose 1-phosphate + H+ (R02295, EC 2.4.2.1). Catalysed by purine-nucleoside phosphorylase: CFBP4996_13610.
- NAD+ <=> NADP+. ATP + NAD+ <=> ADP + NADP+ (R00104, EC 2.7.1.23). Catalysed by NAD+ kinase: CFBP4996_05100.
- NAD+ <=> NADP+. NADPH + NAD+ <=> NADP+ + NADH (R00112, EC 1.6.1.1). Catalysed by NAD(P) transhydrogenase: sthA (CFBP4996_06650).
- NAD+ <=> NADP+. NADPH + NAD+ + H+ <=> NADP+ + NADH + H+ (R13176, EC 7.1.1.1). Catalysed by proton-translocating NAD(P)+ transhydrogenase subunit alpha: CFBP4996_10840; proton-translocating NAD(P)+ transhydrogenase subunit beta: CFBP4996_10845.
- dGDP <=> dGTP. dGTP + Pyruvate <=> dGDP + Phosphoenolpyruvate (R01858, EC 2.7.1.40). Catalysed by pyruvate kinase: pyk.
- dGDP <=> dGMP. ATP + dGMP <=> ADP + dGDP (R02090, EC 2.7.4.8). Catalysed by guanylate kinase: gmk.
- dCDP <=> dCMP. ATP + dCMP <=> ADP + dCDP (R01665, EC 2.7.4.25). Catalysed by CMP/dCMP kinase: cmk.
- Links Enzyme N6-(lipoyl)lysine + 4-Methyl-2-oxopentanoate and [Dihydrolipoyllysine-residue (2-methylpropanoyl)transferase] S-(3-methylbutanoyl)dihydrolipoyllysine. 4-Methyl-2-oxopentanoate + Enzyme N6-(lipoyl)lysine <=> [Dihydrolipoyllysine-residue (2-methylpropanoyl)transferase] S-(3-methylbutanoyl)dihydrolipoyllysine + CO2 (R01702, EC 1.2.4.4). Catalysed by 2-oxoisovalerate dehydrogenase E1 component subunit alpha: CFBP4996_16995; 2-oxoisovalerate dehydrogenase E1 component subunit beta: CFBP4996_16990.
- L-Alanine <=> D-Alanine (R00401, EC 5.1.1.1). Catalysed by alanine racemase: alr (CFBP4996_03790), alr (CFBP4996_15945).
- 2,3-Dihydroxytoluene <=> 2-Hydroxy-6-keto-2,4-heptadienoate. 2,3-Dihydroxytoluene + Oxygen <=> 2-Hydroxy-6-keto-2,4-heptadienoate (R04089, EC 1.13.11.2). Catalysed by catechol 2,3-dioxygenase: CFBP4996_02340, CFBP4996_02855.
- Formate <=> CO2. Formate + NAD+ <=> H+ + CO2 + NADH (R00519, EC 1.17.1.9). Catalysed by formate dehydrogenase major subunit: fdhF (CFBP4996_24825); formate dehydrogenase iron-sulfur subunit: CFBP4996_24820; formate dehydrogenase subunit delta: CFBP4996_24830; formate dehydrogenase subunit gamma: CFBP4996_24815.
- D-Arginine <=> 5-Guanidino-2-oxopentanoate. D-Arginine + 2-Oxo acid <=> 5-Guanidino-2-oxopentanoate + D-Amino acid (R02924, EC 2.6.1.21). Catalysed by D-alanine transaminase: CFBP4996_01275, CFBP4996_10925.
- L-Arginine <=> Octopine. Octopine + H2O + Acceptor <=> L-Arginine + Pyruvate + Reduced acceptor (R12707). Catalysed by octopine oxidase subunit A: CFBP4996_25910, CFBP4996_25985, CFBP4996_28450, CFBP4996_28635; octopine oxidase subunit B: CFBP4996_25920, CFBP4996_25995, CFBP4996_28440, CFBP4996_28625.
- Indole <=> L-Tryptophan. L-Serine + Indole <=> L-Tryptophan + H2O (R00674, EC 4.2.1.20). Catalysed by tryptophan synthase alpha chain: trpA; tryptophan synthase beta chain: trpB.
- 3-Dehydroshikimate <=> Shikimate. Shikimate + PQQ <=> 3-Dehydroshikimate + PQQH2 (R02415, EC 1.1.5.8). Catalysed by quinate dehydrogenase (quinone): CFBP4996_16255.
- 3-Dehydroshikimate <=> Shikimate. Shikimate + NAD+ <=> 3-Dehydroshikimate + NADH + H+ (R06847, EC 1.1.1.24). Catalysed by quinate/shikimate dehydrogenase (NAD+): CFBP4996_24005.
- Pyridoxal phosphate <=> Pyridoxamine phosphate. Pyridoxamine phosphate + H2O + Oxygen <=> Pyridoxal phosphate + Ammonia + Hydrogen peroxide (R00277, EC 1.4.3.5). Catalysed by pyridoxamine 5'-phosphate oxidase: pdxH.
- Pyridoxamine phosphate <=> Pyridoxamine. ATP + Pyridoxamine <=> ADP + Pyridoxamine phosphate (R02493, EC 2.7.1.35). Catalysed by pyridoxine kinase: pdxY.
- D-Gluconic acid <=> D-Glucono-1,5-lactone. D-Glucono-1,5-lactone + H2O <=> D-Gluconic acid (R01519, EC 3.1.1.17). Catalysed by gluconolactonase: CFBP4996_21265.
- D-Glucono-1,5-lactone <=> D-Glucose. D-Glucose + Ubiquinone <=> D-Glucono-1,5-lactone + Ubiquinol (R06620, EC 1.1.5.2). Catalysed by quinoprotein glucose dehydrogenase: CFBP4996_21785.
- D-Gluconic acid <=> 6-Phospho-D-gluconate. ATP + D-Gluconic acid <=> ADP + 6-Phospho-D-gluconate (R01737, EC 2.7.1.12). Catalysed by gluconokinase: CFBP4996_13910.
- 2-Dehydro-3-deoxy-D-gluconate <=> (4S)-4,6-Dihydroxy-2,5-dioxohexanoate. 2-Dehydro-3-deoxy-D-gluconate + NAD+ <=> (4S)-4,6-Dihydroxy-2,5-dioxohexanoate + NADH + H+ (R01542, EC 1.1.1.127). Catalysed by 2-dehydro-3-deoxy-D-gluconate 5-dehydrogenase: kduD (CFBP4996_14980).
- O-Phospho-L-serine <=> L-Cysteine. O-Phospho-L-serine + Hydrogen sulfide <=> L-Cysteine + Orthophosphate (R07274, EC 2.5.1.47). Catalysed by cysteine synthase: CFBP4996_04425, cysK.
- Thymine <=> Thymidine. Thymidine + Orthophosphate <=> Thymine + 2-Deoxy-D-ribose 1-phosphate (R01570, EC 2.4.2.4). Catalysed by thymidine phosphorylase: deoA (CFBP4996_13620).
- Thymidine <=> dTMP. ATP + Thymidine <=> ADP + dTMP (R01567, EC 2.7.1.21). Catalysed by thymidine kinase: CFBP4996_09785.
- dTTP <=> dTMP. dTTP + H2O <=> dTMP + Diphosphate (R11323, EC 3.6.1.9, 3.6.1.-). Catalysed by nucleoside triphosphate diphosphatase: mazG; nucleoside triphosphate pyrophosphatase: CFBP4996_00835, CFBP4996_13000.
- Thymidine <=> dTMP. dTMP + H2O <=> Thymidine + Orthophosphate (R01569, EC 3.1.3.5, 3.1.3.89). Catalysed by 5'/3'-nucleotidase: surE; 5'-nucleotidase: CFBP4996_03645; 5'-nucleotidase / UDP-sugar diphosphatase: CFBP4996_18765.
- 7,8-Diaminononanoate <=> 8-Amino-7-(carboxyamino)nonanoate. 7,8-Diaminononanoate + CO2 <=> 8-Amino-7-(carboxyamino)nonanoate (R12933, EC 6.3.3.3). Catalysed by dethiobiotin synthetase: bioD.
- 3-Hydroxypimeloyl-CoA <=> 3-Oxopimeloyl-CoA. 3-Hydroxypimeloyl-CoA + NAD+ <=> 3-Oxopimeloyl-CoA + NADH + H+ (R05305, EC 1.1.1.35). Catalysed by 3-hydroxyacyl-CoA dehydrogenase / enoyl-CoA hydratase / 3-hydroxybutyryl-CoA epimerase: CFBP4996_00675.
- Biotin <=> Biotinyl-5'-AMP. ATP + Biotin <=> Diphosphate + Biotinyl-5'-AMP (R01074, EC 6.3.4.15). Catalysed by BirA family transcriptional regulator, biotin operon repressor / biotin---[acetyl-CoA-carboxylase] ligase: CFBP4996_04780.
- Biotinyl-5'-AMP <=> Holo-[carboxylase]. Biotinyl-5'-AMP + Apo-[carboxylase] <=> AMP + Holo-[carboxylase] (R05145, EC 6.3.4.15). Catalysed by BirA family transcriptional regulator, biotin operon repressor / biotin---[acetyl-CoA-carboxylase] ligase: CFBP4996_04780.
- (S)-Allantoin <=> (R)(-)-Allantoin (R03925, EC 5.1.99.3). Catalysed by allantoin racemase: CFBP4996_14605, CFBP4996_22555.
- (S)-Ureidoglycine <=> (S)-Ureidoglycolate. (S)-Ureidoglycine + H2O <=> (S)-Ureidoglycolate + Ammonia (R05554, EC 3.5.3.26). Catalysed by (S)-ureidoglycine aminohydrolase: CFBP4996_15495.
- (S)-Ureidoglycolate <=> Urea. (S)-Ureidoglycolate <=> Glyoxylate + Urea (R00776, EC 4.3.2.3). Catalysed by ureidoglycolate lyase: CFBP4996_10000.
- Urea <=> Urea-1-carboxylate. ATP + Urea + HCO3- <=> ADP + Orthophosphate + Urea-1-carboxylate (R00774, EC 6.3.4.6). Catalysed by urea/guanidine carboxylase: uca (CFBP4996_01355).
- Urea-1-carboxylate <=> CO2. Urea-1-carboxylate + H2O <=> 2 CO2 + 2 Ammonia (R00005, EC 3.5.1.54). Catalysed by allophanate hydrolase: CFBP4996_01290, atzF (CFBP4996_01350).
- Urea <=> HCO3-. Urea + 2 H2O <=> HCO3- + 2 Ammonia (R13420, EC 3.5.1.5). Catalysed by urease subunit alpha: ureC (CFBP4996_10375); urease subunit beta: CFBP4996_10395; urease subunit gamma: CFBP4996_10405.
- HCO3- <=> CO2. HCO3- + H+ <=> CO2 + H2O (R10092, EC 4.2.1.1). Catalysed by carbonic anhydrase: CFBP4996_10820.
- Starch <=> Dextrin. Starch <=> Dextrin + Maltose (R02112, EC 3.2.1.1). Catalysed by alpha-amylase: amyA (CFBP4996_20125).
- Maltodextrin <=> Maltose. Maltodextrin + H2O <=> Maltose (R11262, EC 3.2.1.1). Catalysed by alpha-amylase: amyA.
- Maltose <=> D-Glucose. Maltose + H2O <=> 2 D-Glucose (R00028, EC 3.2.1.20). Catalysed by alpha-glucosidase: CFBP4996_01130, CFBP4996_09850.
- 4a-Hydroxytetrahydrobiopterin <=> Dihydrobiopterin. 4a-Hydroxytetrahydrobiopterin <=> Dihydrobiopterin + H2O (R04734, EC 4.2.1.96). Catalysed by 4a-hydroxytetrahydrobiopterin dehydratase: CFBP4996_12200.
- Tetrahydrobiopterin <=> 7,8-Dihydrobiopterin. Tetrahydrobiopterin + NADP+ <=> 7,8-Dihydrobiopterin + NADPH + H+ (R11765, EC 1.5.1.3). Catalysed by dihydrofolate reductase: CFBP4996_08490.
- L-Ornithine <=> L-Proline. L-Ornithine <=> L-Proline + Ammonia (R00671, EC 4.3.1.12). Catalysed by ornithine cyclodeaminase: CFBP4996_21170, ocd (CFBP4996_25895), ocd (CFBP4996_28650).
- Naringenin <=> Naringenin 7-O-beta-D-glucoside. Naringenin 7-O-beta-D-glucoside + H2O <=> Naringenin + beta-D-Glucose (R13081, EC 3.2.1.21). Catalysed by beta-glucosidase: CFBP4996_23760.
- (2R)-3-Sulfolactate <=> 3-Sulfopyruvate. (2R)-3-Sulfolactate + NADP+ <=> 3-Sulfopyruvate + NADPH + H+ (R07137, EC 1.1.1.338). Catalysed by (2R)-3-sulfolactate dehydrogenase (NADP+): CFBP4996_13765.
- (S)-4-Hydroxymandelonitrile <=> Dhurrin. Dhurrin + H2O <=> (S)-4-Hydroxymandelonitrile + beta-D-Glucose (R10035, EC 3.2.1.21). Catalysed by beta-glucosidase: CFBP4996_23760.
- Reduced FMN <=> FMN. Reduced FMN + NADP+ <=> FMN + NADPH + H+ (R05706, EC 1.5.1.38). Catalysed by FMN reductase: msuE.
- Reduced FMN <=> Dimethylbenzimidazole. Reduced FMN + Oxygen <=> Dimethylbenzimidazole + D-Erythrose 4-phosphate + H2O (R09083, EC 1.13.11.79). Catalysed by 5,6-dimethylbenzimidazole synthase: bluB (CFBP4996_06620).
- Reduced FMN <=> Prenylated FMNH2. Dimethylallyl phosphate + Reduced FMN <=> Prenylated FMNH2 + Orthophosphate (R11225, EC 2.5.1.129). Catalysed by flavin prenyltransferase: CFBP4996_23240.
- L-Ribulose 5-phosphate <=> L-Ribulose. ATP + L-Ribulose <=> ADP + L-Ribulose 5-phosphate (R02439, EC 2.7.1.16). Catalysed by L-ribulokinase: CFBP4996_25205.
- Formaldehyde <=> Formate. Formaldehyde + NAD+ + H2O <=> Formate + NADH + H+ (R00604, EC 1.2.1.46). Catalysed by glutathione-independent formaldehyde dehydrogenase: fdhA (CFBP4996_06180).
- S-(Hydroxymethyl)glutathione <=> S-Formylglutathione. S-(Hydroxymethyl)glutathione + NAD+ <=> S-Formylglutathione + NADH + H+ (R06983, EC 1.1.1.284). Catalysed by S-(hydroxymethyl)glutathione dehydrogenase / alcohol dehydrogenase: CFBP4996_06705.
- S-Formylglutathione <=> Formate. S-Formylglutathione + H2O <=> Formate + Glutathione (R00527, EC 3.1.2.12). Catalysed by S-formylglutathione hydrolase: fghA (CFBP4996_05660).
- Methylamine <=> N-Methyl-L-glutamate. Methylamine + L-Glutamate <=> Ammonia + N-Methyl-L-glutamate (R01586, EC 2.1.1.21). Catalysed by methylamine---glutamate N-methyltransferase subunit A: CFBP4996_19030; methylamine---glutamate N-methyltransferase subunit B: CFBP4996_19025; methylamine---glutamate N-methyltransferase subunit C: CFBP4996_19020.
- N-Methyl-L-glutamate <=> Formaldehyde. N-Methyl-L-glutamate + Acceptor + H2O <=> L-Glutamate + Formaldehyde + Reduced acceptor (R00609, EC 1.5.99.5). Catalysed by methylglutamate dehydrogenase subunit A: CFBP4996_19045; methylglutamate dehydrogenase subunit B: CFBP4996_19050; methylglutamate dehydrogenase subunit C: CFBP4996_19055; methylglutamate dehydrogenase subunit D: CFBP4996_19060.
- D-Galacturonate <=> D-Galactaro-1,5-lactone. D-Galacturonate + NAD+ <=> D-Galactaro-1,5-lactone + NADH + H+ (R10841, EC 1.1.1.203). Catalysed by uronate dehydrogenase: CFBP4996_14990, CFBP4996_16450, CFBP4996_22260.
- D-Galactaro-1,5-lactone <=> D-Galactaro-1,4-lactone (R10846, EC 5.4.1.4). Catalysed by D-galactarolactone isomerase: CFBP4996_14965.
- D-Galactaro-1,4-lactone <=> 5-Dehydro-4-deoxy-D-glucarate (R10847, EC 5.5.1.27). Catalysed by D-galactarolactone cycloisomerase: CFBP4996_14970.
- Molybdoenzyme molybdenum cofactor <=> Guanylyl molybdenum cofactor. Molybdoenzyme molybdenum cofactor + GTP <=> Guanylyl molybdenum cofactor + Diphosphate (R11581, EC 2.7.7.77). Catalysed by molybdenum cofactor guanylyltransferase: mobA (CFBP4996_06835).
- Ureidoacrylate <=> Aminoacrylate. Ureidoacrylate + H2O <=> Aminoacrylate + Carbamate (R09980, EC 3.5.1.110). Catalysed by ureidoacrylate peracid hydrolase: rutB.
- 5-Oxoproline <=> L-Glutamate. ATP + 5-Oxoproline + 2 H2O <=> ADP + Orthophosphate + L-Glutamate (R00251, EC 3.5.2.9). Catalysed by 5-oxoprolinase (ATP-hydrolysing) subunit A: CFBP4996_01280, CFBP4996_19400, CFBP4996_20105; 5-oxoprolinase (ATP-hydrolysing) subunit C: CFBP4996_19395.
- Propanoate <=> Propanoyl-CoA. ATP + Propanoate + CoA <=> AMP + Diphosphate + Propanoyl-CoA (R00925, EC 6.2.1.1). Catalysed by acetyl-CoA synthetase: acs.
- D-Tagatose 6-phosphate <=> D-Fructose 6-phosphate (R11623, EC 5.1.3.40). Catalysed by D-tagatose 6-phosphate 4-epimerase: CFBP4996_15110.
- myo-Inositol 4-phosphate <=> myo-Inositol. myo-Inositol 4-phosphate + H2O <=> myo-Inositol + Orthophosphate (R01186, EC 3.1.3.25). Catalysed by myo-inositol-1(or 4)-monophosphatase: CFBP4996_01795, CFBP4996_18655, CFBP4996_23005, CFBP4996_24915.
- Glycerone <=> Glycerone phosphate. Phosphoenolpyruvate + Glycerone <=> Pyruvate + Glycerone phosphate (R01012, EC 2.7.1.121). Catalysed by phosphoenolpyruvate---glycerone phosphotransferase subunit DhaK: CFBP4996_05390; phosphoenolpyruvate---glycerone phosphotransferase subunit DhaL: dhaL (CFBP4996_05395).
- 4-Aminobutyraldehyde <=> 4-Aminobutanoate. 4-Aminobutyraldehyde + NADP+ + H2O <=> 4-Aminobutanoate + NADPH + H+ (R01986, EC 1.2.1.3). Catalysed by aldehyde dehydrogenase (NAD+): CFBP4996_16615, CFBP4996_20545.
- 4-Aminobutyraldehyde <=> 4-Aminobutanoate. 4-Aminobutyraldehyde + NAD+ + H2O <=> 4-Aminobutanoate + NADH + H+ (R02549, EC 1.2.1.3). Catalysed by aldehyde dehydrogenase (NAD+): CFBP4996_16615, CFBP4996_20545.
- Putrescine <=> 4-Aminobutyraldehyde. Putrescine + Pyruvate <=> 4-Aminobutyraldehyde + L-Alanine (R08714, EC 2.6.1.113). Catalysed by putrescine---pyruvate transaminase: CFBP4996_03390.
- Carboxyspermidine <=> Spermidine. Carboxyspermidine <=> Spermidine + CO2 (R09081, EC 4.1.1.96). Catalysed by carboxynorspermidine decarboxylase: nspC.
- 3,4-Dihydroxymandelaldehyde <=> 3,4-Dihydroxyphenylethyleneglycol. 3,4-Dihydroxyphenylethyleneglycol + NAD+ <=> 3,4-Dihydroxymandelaldehyde + NADH + H+ (R04880, EC 1.1.1.1). Catalysed by alcohol dehydrogenase: CFBP4996_06300, CFBP4996_09065; S-(hydroxymethyl)glutathione dehydrogenase / alcohol dehydrogenase: CFBP4996_06705; alcohol dehydrogenase, propanol-preferring: adhP.
- Creatinine <=> Creatine. Creatinine + H2O <=> Creatine (R01884, EC 3.5.2.10). Catalysed by creatinine amidohydrolase: CFBP4996_23870.
- N-Methylhydantoin <=> N-Carbamoylsarcosine. ATP + N-Methylhydantoin + 2 H2O <=> ADP + Orthophosphate + N-Carbamoylsarcosine (R03187, EC 3.5.2.14). Catalysed by N-methylhydantoinase A: CFBP4996_05745, CFBP4996_16605, CFBP4996_22245, CFBP4996_26035, CFBP4996_26090, CFBP4996_28425; N-methylhydantoinase B: CFBP4996_05750, CFBP4996_16610, CFBP4996_22250, CFBP4996_26040, CFBP4996_26085, CFBP4996_28420.
- L-Glutamate 5-semialdehyde <=> L-Glutamate. L-Glutamate 5-semialdehyde + NAD+ + H2O <=> L-Glutamate + NADH + H+ (R00245, EC 1.2.1.88). Catalysed by RHH-type transcriptional regulator, proline utilization regulon repressor / proline dehydrogenase / delta 1-pyrroline-5-carboxylate dehydrogenase: putA.
- 3'-Phosphoadenylyl sulfate <=> Adenylyl sulfate. 3'-Phosphoadenylyl sulfate + H2O <=> Adenylyl sulfate + Orthophosphate (R00508, EC 3.1.3.7). Catalysed by 3'(2'), 5'-bisphosphate nucleotidase: cysQ (CFBP4996_10510).
- Parapyruvate <=> Pyruvate. Parapyruvate <=> 2 Pyruvate (R00008, EC 4.1.3.17). Catalysed by 4-hydroxy-4-methyl-2-oxoglutarate aldolase: CFBP4996_19295, CFBP4996_19350, CFBP4996_22625.
- Galactitol <=> D-Tagatose. Galactitol + NAD+ <=> D-Tagatose + NADH + H+ (R02928, EC 1.1.1.16). Catalysed by galactitol 2-dehydrogenase / sorbitol dehydrogenase: CFBP4996_15095, CFBP4996_23600.
- D-Tagatose <=> D-Tagatose 6-phosphate. ATP + D-Tagatose <=> ADP + D-Tagatose 6-phosphate (R02927, EC 2.7.1.101). Catalysed by tagatose kinase: CFBP4996_15105.
- D-Galactose <=> D-Galactono-1,4-lactone. D-Galactose + NAD+ <=> D-Galactono-1,4-lactone + NADH + H+ (R01094, EC 1.1.1.48). Catalysed by D-galactose 1-dehydrogenase: CFBP4996_03955; galactose dehydrogenase: CFBP4996_01855.
- D-Galactose <=> D-Galactono-1,4-lactone. D-Galactose + NADP+ <=> D-Galactono-1,4-lactone + NADPH + H+ (R01097, EC 1.1.1.120, 1.1.1.48). Catalysed by D-galactose 1-dehydrogenase: CFBP4996_03955; galactose dehydrogenase: CFBP4996_01855.
- UDP-L-arabinose <=> UDP-L-arabinofuranose (R09009, EC 5.4.99.9). Catalysed by UDP-galactopyranose mutase: glf.
- Arabinan <=> L-Arabinose. Arabinan + H2O <=> Arabinan + L-Arabinose (R01762, EC 3.2.1.55). Catalysed by alpha-L-arabinofuranosidase: CFBP4996_14780.
- Raffinose <=> Sucrose. Raffinose + H2O <=> D-Galactose + Sucrose (R01103, EC 3.2.1.22). Catalysed by alpha-galactosidase: CFBP4996_24645, CFBP4996_24670; alpha-galactosidase: CFBP4996_25815.
- Raffinose <=> Melibiose. Raffinose + H2O <=> Melibiose + D-Fructose (R02410, EC 3.2.1.26). Catalysed by beta-fructofuranosidase: CFBP4996_03060.
- Melibiose <=> D-Glucose. Melibiose + H2O <=> D-Galactose + D-Glucose (R01101, EC 3.2.1.22). Catalysed by alpha-galactosidase: CFBP4996_24645, CFBP4996_24670; alpha-galactosidase: CFBP4996_25815.
- Stachyose <=> D-Gal alpha 1->6D-Gal alpha 1->6D-Glucose. Stachyose + H2O <=> D-Gal alpha 1->6D-Gal alpha 1->6D-Glucose + D-Fructose (R03635, EC 3.2.1.26). Catalysed by beta-fructofuranosidase: CFBP4996_03060.
- D-Gal alpha 1->6D-Gal alpha 1->6D-Glucose <=> D-Galactose. D-Gal alpha 1->6D-Gal alpha 1->6D-Glucose + H2O <=> D-Galactose + Melibiose (R05549, EC 3.2.1.22). Catalysed by alpha-galactosidase: CFBP4996_24645, CFBP4996_24670; alpha-galactosidase: CFBP4996_25815.
- Raffinose <=> Stachyose. Stachyose + H2O <=> Raffinose + D-Galactose (R03634, EC 3.2.1.22). Catalysed by alpha-galactosidase: CFBP4996_24645, CFBP4996_24670; alpha-galactosidase: CFBP4996_25815.
- sn-Glycerol 3-phosphate <=> Glycerone phosphate. sn-Glycerol 3-phosphate + NAD+ <=> Glycerone phosphate + NADH + H+ (R00842, EC 1.1.1.94). Catalysed by glycerol-3-phosphate dehydrogenase (NAD(P)+): CFBP4996_12065.
- sn-Glycerol 3-phosphate <=> Glycerone phosphate. sn-Glycerol 3-phosphate + NADP+ <=> Glycerone phosphate + NADPH + H+ (R00844, EC 1.1.1.94). Catalysed by glycerol-3-phosphate dehydrogenase (NAD(P)+): CFBP4996_12065.
- sn-Glycerol 3-phosphate <=> Glycerol. ATP + Glycerol <=> ADP + sn-Glycerol 3-phosphate (R00847, EC 2.7.1.30). Catalysed by glycerol kinase: CFBP4996_07820, glpK (CFBP4996_19910), CFBP4996_22660.
- sn-Glycerol 3-phosphate <=> Glycerone phosphate. sn-Glycerol 3-phosphate + FAD <=> Glycerone phosphate + FADH2 (R00848, EC 1.1.5.3). Catalysed by glycerol-3-phosphate dehydrogenase: CFBP4996_17465, CFBP4996_19455, CFBP4996_19945, CFBP4996_22650.
- sn-Glycerol 3-phosphate <=> 1-Acyl-sn-glycerol 3-phosphate. Acyl phosphate + sn-Glycerol 3-phosphate <=> 1-Acyl-sn-glycerol 3-phosphate + Orthophosphate (R12241, EC 2.3.1.275). Catalysed by acyl phosphate:glycerol-3-phosphate acyltransferase: plsY (CFBP4996_04890).
- 1,2-Diacyl-sn-glycerol <=> Phosphatidate. ATP + 1,2-Diacyl-sn-glycerol <=> ADP + Phosphatidate (R02240, EC 2.7.1.107). Catalysed by diacylglycerol kinase (ATP): CFBP4996_07760.
- N-Acetyl-D-glucosamine 6-phosphate <=> D-Glucosamine 6-phosphate. N-Acetyl-D-glucosamine 6-phosphate + H2O <=> D-Glucosamine 6-phosphate + Acetate (R02059, EC 3.5.1.25). Catalysed by N-acetylglucosamine-6-phosphate deacetylase: nagA (CFBP4996_11855).
- Lactosylceramide <=> Globotriaosylceramide. H2O + Globotriaosylceramide <=> D-Galactose + Lactosylceramide (R05961, EC 3.2.1.22). Catalysed by alpha-galactosidase: CFBP4996_24645, CFBP4996_24670; alpha-galactosidase: CFBP4996_25815.
- Globotriaosylceramide <=> Globoside. H2O + Globoside <=> N-Acetyl-D-galactosamine + Globotriaosylceramide (R05963, EC 3.2.1.52). Catalysed by hexosaminidase: CFBP4996_11795.
- GM3 <=> GM2. GM2 + H2O <=> GM3 + N-Acetyl-D-galactosamine (R06004, EC 3.2.1.52). Catalysed by hexosaminidase: CFBP4996_11795.
- 5-Dehydro-4-deoxy-D-glucuronate <=> (4S)-4,6-Dihydroxy-2,5-dioxohexanoate (R04383, EC 5.3.1.17). Catalysed by 4-deoxy-L-threo-5-hexosulose-uronate ketol-isomerase: kduI (CFBP4996_14985).
- 4-Deoxy-L-threo-hex-4-enopyranuronate <=> 5-Dehydro-4-deoxy-D-glucuronate (R13196, EC 4.2.99.25). Catalysed by unsaturated pyranuronate lyase: CFBP4996_15000.
- CDP-diacylglycerol <=> Phosphatidylglycerophosphate. CDP-diacylglycerol + sn-Glycerol 3-phosphate <=> CMP + Phosphatidylglycerophosphate (R01801, EC 2.7.8.5). Catalysed by CDP-diacylglycerol---glycerol-3-phosphate 3-phosphatidyltransferase: pgsA (CFBP4996_04015).
- Cardiolipin <=> Phosphatidylglycerol. 2 Phosphatidylglycerol <=> Cardiolipin + Glycerol (R07390, EC 2.7.8.-). Catalysed by cardiolipin synthase A/B: CFBP4996_10810.
- Cardiolipin <=> Phosphatidylglycerol. Phosphatidylglycerol + Phosphatidylethanolamine <=> Cardiolipin + Ethanolamine (R11062, EC 2.7.8.-). Catalysed by cardiolipin synthase C: CFBP4996_06500.
- D-Glucose 6-phosphate <=> D-Glucose. ATP + D-Glucose <=> ADP + D-Glucose 6-phosphate (R00299, EC 2.7.1.2). Catalysed by glucokinase: CFBP4996_13860.
- D-Glucose 6-phosphate <=> D-Fructose 6-phosphate (R00771, EC 5.3.1.9). Catalysed by glucose-6-phosphate isomerase: pgi.
- D-Ornithine <=> 5-Amino-2-oxopentanoic acid. D-Ornithine + 2-Oxo acid <=> 5-Amino-2-oxopentanoic acid + D-Amino acid (R02459, EC 2.6.1.21). Catalysed by D-alanine transaminase: CFBP4996_01275, CFBP4996_10925.
- Lactosylceramide sulfate <=> Gangliotriaosylceramide-II3 sulfate. Gangliotriaosylceramide-II3 sulfate + H2O <=> Lactosylceramide sulfate + N-Acetyl-D-galactosamine (R12963, EC 3.2.1.52). Catalysed by hexosaminidase: CFBP4996_11795.
- Glutathione <=> Cys-Gly. Glutathione + H2O <=> Cys-Gly + L-Glutamate (R00494, EC 3.4.19.13). Catalysed by gamma-glutamyltranspeptidase / glutathione hydrolase: ggt (CFBP4996_20770), CFBP4996_24905.
- Cys-Gly <=> Glycine + L-Cysteine. Cys-Gly + H2O <=> L-Cysteine + Glycine (R00899, EC 3.4.11.1, 3.4.11.2). Catalysed by leucyl aminopeptidase: CFBP4996_03940, CFBP4996_14000; aminopeptidase N: pepN (CFBP4996_03290).
- Glutathione <=> (5-L-Glutamyl)-L-amino acid. Glutathione + L-Amino acid <=> Cys-Gly + (5-L-Glutamyl)-L-amino acid (R01262, EC 2.3.2.2). Catalysed by gamma-glutamyltranspeptidase / glutathione hydrolase: ggt, CFBP4996_24905.
- Glutathione <=> R-S-Glutathione. RX + Glutathione <=> Halide + R-S-Glutathione (R03522, EC 2.5.1.18). Catalysed by glutathione S-transferase: CFBP4996_02510, CFBP4996_02515, CFBP4996_04035, CFBP4996_05340, CFBP4996_05695, CFBP4996_07680, CFBP4996_11290, CFBP4996_14390, CFBP4996_14560.
- R-S-Glutathione <=> R-S-Cysteinylglycine. R-S-Glutathione + H2O <=> R-S-Cysteinylglycine + L-Glutamate (R03916, EC 2.3.2.2). Catalysed by gamma-glutamyltranspeptidase / glutathione hydrolase: ggt, CFBP4996_24905.
- R-S-Cysteinylglycine <=> S-Substituted L-cysteine. R-S-Cysteinylglycine + H2O <=> S-Substituted L-cysteine + Glycine (R04951, EC 3.4.11.1, 3.4.11.2). Catalysed by leucyl aminopeptidase: CFBP4996_03940, CFBP4996_14000; aminopeptidase N: pepN.
- Glutathione disulfide <=> Glutathione. 2 Glutathione + NADP+ <=> Glutathione disulfide + NADPH + H+ (R00115, EC 1.8.1.7). Catalysed by glutathione reductase (NADPH): gor (CFBP4996_06380).
- Glutathione <=> 5-Oxoproline + Cys-Gly. Glutathione <=> Cys-Gly + 5-Oxoproline (R11861, EC 4.3.2.7). Catalysed by glutathione-specific gamma-glutamylcyclotransferase: CFBP4996_17630.
- Glutathione disulfide <=> Glutathione. 2 Glutathione + ROOH <=> Glutathione disulfide + H2O + ROH (R12578, EC 1.11.1.27). Catalysed by glutaredoxin/glutathione-dependent peroxiredoxin: CFBP4996_02225.
- L-Fucose <=> L-Fucono-1,5-lactone. L-Fucose + NAD+ <=> L-Fucono-1,5-lactone + NADH + H+ (R08926, EC 1.1.1.122). Catalysed by D-threo-aldose 1-dehydrogenase: CFBP4996_12900.
- L-Fucono-1,5-lactone <=> L-Fuconate. L-Fucono-1,5-lactone + H2O <=> L-Fuconate (R10689, EC 3.1.1.120). Catalysed by L-fucono-1,5-lactonase: CFBP4996_12895.
- Nitroalkane <=> Nitrite. Ethylnitronate + Oxygen + Reduced FMN <=> Acetaldehyde + Nitrite + FMN + H2O (R00025, EC 1.13.12.16). Catalysed by nitronate monooxygenase: CFBP4996_00455.
- Peptide <=> L-Proline. Peptide + H2O <=> L-Proline + Peptide (R00135, EC 3.4.11.5). Catalysed by proline iminopeptidase: pip (CFBP4996_02780), pip (CFBP4996_03730).
- (R)-Malate <=> Pyruvate. (R)-Malate + NAD+ <=> Pyruvate + CO2 + NADH + H+ (R00215, EC 1.1.1.83). Catalysed by tartrate dehydrogenase/decarboxylase / D-malate dehydrogenase: CFBP4996_16620.
- 4-Carboxy-4-hydroxy-2-oxoadipate <=> Oxaloacetate. 4-Carboxy-4-hydroxy-2-oxoadipate <=> Oxaloacetate + Pyruvate (R00350, EC 4.1.3.17). Catalysed by 4-hydroxy-4-methyl-2-oxoglutarate aldolase: CFBP4996_19295, CFBP4996_19350, CFBP4996_22625.
- 4-Hydroxy-2-oxoglutarate <=> Glyoxylate. 4-Hydroxy-2-oxoglutarate <=> Pyruvate + Glyoxylate (R00470, EC 4.1.3.42). Catalysed by 2-dehydro-3-deoxyphosphogluconate aldolase / (4S)-4-hydroxy-2-oxoglutarate aldolase: CFBP4996_23805.
- L-Asparagine <=> L-Aspartate. L-Asparagine + H2O <=> L-Aspartate + Ammonia (R00485, EC 3.5.1.1). Catalysed by L-asparaginase: CFBP4996_18880, CFBP4996_28415; L-asparaginase / beta-aspartyl-peptidase: CFBP4996_16395.
- ITP <=> IMP. ITP + H2O <=> IMP + Diphosphate (R00720, EC 3.6.1.66). Catalysed by XTP/dITP diphosphohydrolase: rdgB; nucleoside triphosphate diphosphatase: mazG.
- ITP <=> IDP. ATP + IDP <=> ADP + ITP (R00722, EC 2.7.4.6). Catalysed by nucleoside-diphosphate kinase: ndk.
- Ethanol <=> Acetaldehyde. Ethanol + NADP+ <=> Acetaldehyde + NADPH + H+ (R00746, EC 1.1.1.2). Catalysed by alcohol dehydrogenase (NADP+): CFBP4996_06140, CFBP4996_08360.
- Ethanol <=> Acetaldehyde. Ethanol + NAD+ <=> Acetaldehyde + NADH + H+ (R00754, EC 1.1.1.1). Catalysed by alcohol dehydrogenase: CFBP4996_06300, CFBP4996_09065; S-(hydroxymethyl)glutathione dehydrogenase / alcohol dehydrogenase: CFBP4996_06705; alcohol dehydrogenase, propanol-preferring: adhP.
- Mannitol <=> D-Fructose. Mannitol + NAD+ <=> D-Fructose + NADH + H+ (R00868, EC 1.1.1.67). Catalysed by mannitol 2-dehydrogenase: CFBP4996_23605.
- D-Sorbitol <=> D-Fructose. D-Sorbitol + NAD+ <=> D-Fructose + NADH + H+ (R00875, EC 1.1.1.-). Catalysed by galactitol 2-dehydrogenase / sorbitol dehydrogenase: CFBP4996_15095, CFBP4996_23600.
- D-Ribose <=> D-Ribose 5-phosphate. ATP + D-Ribose <=> ADP + D-Ribose 5-phosphate (R01051, EC 2.7.1.15). Catalysed by ribokinase: CFBP4996_00200, CFBP4996_19570, CFBP4996_20300.
